One subsystem of AGORA2 Staphylococcus aureus M0408, a genome-scale metabolic model of Staphylococcus aureus M0408, version 2.01: 189 reactions and 141 genes (part 1 of 2).

reaction | equation | compartment | EC | gene rule | PMID
2-Oxobutanoate transport via proton symport, reversible | 2-Oxobutanoate [extracellular space] + H+ [extracellular space] <-> 2-Oxobutanoate [cytosol] + H+ [cytosol] | several | - | - | -
Acetaldehyde Reversible Transport | Acetaldehyde [extracellular space] <-> Acetaldehyde [cytosol] | several | - | - | -
N-Acetyl-D-glucosamine transport via PEP:Pyr PTS | N-acetyl-D-glucosamine [extracellular space] + Phosphoenolpyruvate [cytosol] -> N-acetyl-D-glucosamine 6-phosphate(2-) [cytosol] + Pyruvate [cytosol] | several | 2.7.1.69 | (SYY_RS11730 or SYY_RS06760) and (SYY_RS06760 or SYY_RS11730) and SYY_RS15035 and unknown gene | -
N-acetylneuraminic acid uptake via ABC transporter | N-acetylneuraminate [extracellular space] + ATP [cytosol] + H2O [cytosol] -> N-acetylneuraminate [cytosol] + ADP [cytosol] + H+ [cytosol] + phosphate [cytosol] | several | - | - | -
R acetoin diffusion | (R)-Acetoin [extracellular space] <-> (R)-Acetoin [cytosol] | several | - | - | -
acetate transporter | Acetate [extracellular space] <-> Acetate [cytosol] | several | - | - | -
Adenosine Transport Cnt3 | Adenosine [extracellular space] + H+ [extracellular space] <-> Adenosine [cytosol] + H+ [cytosol] | several | - | SYY_RS17555 | -
2-oxoglutarate reversible transport via symport | 2-Oxoglutarate [extracellular space] + H+ [extracellular space] <-> 2-Oxoglutarate [cytosol] + H+ [cytosol] | several | - | SYY_RS07930 | -
L-alanyl-L-aspartate transport via ABC system | L-alanyl-L-aspartate [extracellular space] + ATP [cytosol] + H2O [cytosol] -> ADP [cytosol] + L-alanyl-L-aspartate [cytosol] + H+ [cytosol] + phosphate [cytosol] | several | - | (SYY_RS15525 or SYY_RS15550) or (SYY_RS15515 or SYY_RS15560) or (SYY_RS15555 or SYY_RS15530) or SYY_RS09005 or (SYY_RS06905 or SYY_RS15540 or SYY_RS15545) | -
L-alanyl-L-glutamine transport via ABC system | L-alanyl-L-glutamine [extracellular space] + ATP [cytosol] + H2O [cytosol] -> ADP [cytosol] + L-alanyl-L-glutamine [cytosol] + H+ [cytosol] + phosphate [cytosol] | several | - | (SYY_RS15550 or SYY_RS15525) or (SYY_RS15515 or SYY_RS15560) or (SYY_RS15555 or SYY_RS15530) or SYY_RS09005 or (SYY_RS15540 or SYY_RS06905 or SYY_RS15545) | -
L-alanyl-L-glutamate transport via ABC system | L-alanyl-L-glutamate [extracellular space] + ATP [cytosol] + H2O [cytosol] -> ADP [cytosol] + L-alanyl-L-glutamate [cytosol] + H+ [cytosol] + phosphate [cytosol] | several | - | (SYY_RS15525 or SYY_RS15550) or (SYY_RS15515 or SYY_RS15560) or (SYY_RS15530 or SYY_RS15555) or SYY_RS09005 or (SYY_RS15540 or SYY_RS06905 or SYY_RS15545) | -
L-alanylglycine transport via ABC system | L-alanylglycine [extracellular space] + ATP [cytosol] + H2O [cytosol] -> ADP [cytosol] + L-alanylglycine [cytosol] + H+ [cytosol] + phosphate [cytosol] | several | - | (SYY_RS15525 or SYY_RS15550) or (SYY_RS15515 or SYY_RS15560) or (SYY_RS15555 or SYY_RS15530) or SYY_RS09005 or (SYY_RS15545 or SYY_RS06905 or SYY_RS15540) | -
L-alanyl-L-histidine transport via ABC system | L-alanyl-L-histidine [extracellular space] + ATP [cytosol] + H2O [cytosol] -> ADP [cytosol] + L-alanyl-L-histidine [cytosol] + H+ [cytosol] + phosphate [cytosol] | several | - | (SYY_RS15525 or SYY_RS15550) or (SYY_RS15515 or SYY_RS15560) or (SYY_RS15530 or SYY_RS15555) or SYY_RS09005 or (SYY_RS06905 or SYY_RS15540 or SYY_RS15545) | -
L-alanyl-L-leucine transport via ABC system | L-alanyl-L-leucine [extracellular space] + ATP [cytosol] + H2O [cytosol] -> ADP [cytosol] + L-alanyl-L-leucine [cytosol] + H+ [cytosol] + phosphate [cytosol] | several | - | (SYY_RS15550 or SYY_RS15525) or (SYY_RS15560 or SYY_RS15515) or (SYY_RS15555 or SYY_RS15530) or SYY_RS09005 or (SYY_RS15545 or SYY_RS06905 or SYY_RS15540) | -
Transport of Alanine via Pat4 | L-alanine [extracellular space] <-> L-alanine [cytosol] | several | - | 1157028.3.1009.peg or 1157028.3.1530.peg | -
L-alanyl-L-threonine transport via ABC system | L-alanyl-L-threonine [extracellular space] + ATP [cytosol] + H2O [cytosol] -> ADP [cytosol] + L-alanyl-L-threonine [cytosol] + H+ [cytosol] + phosphate [cytosol] | several | - | (SYY_RS15525 or SYY_RS15550) or (SYY_RS15560 or SYY_RS15515) or (SYY_RS15555 or SYY_RS15530) or SYY_RS09005 or (SYY_RS15540 or SYY_RS06905 or SYY_RS15545) | -
L-alanine transport in via proton symport | L-alanine [extracellular space] + H+ [extracellular space] -> L-alanine [cytosol] + H+ [cytosol] | several | - | SYY_RS13645 | -
arbutin transport via PEP:Pyr PTS | Arbutin [extracellular space] + Phosphoenolpyruvate [cytosol] -> Arbutin 6-phosphate [cytosol] + Pyruvate [cytosol] | several | - | unknown genes and SYY_RS15035 and unknown gene | -
L-arabinose transport via ABC system | L-arabinose [extracellular space] + ATP [cytosol] + H2O [cytosol] -> ADP [cytosol] + L-arabinose [cytosol] + H+ [cytosol] + phosphate [cytosol] | several | 3.6.3.17 | SYY_RS07025 | -
arsenobetaine transport in via ABC system | Arsenobetaine [extracellular space] + ATP [cytosol] + H2O [cytosol] -> ADP [cytosol] + Arsenobetaine [cytosol] + H+ [cytosol] + phosphate [cytosol] | several | - | SYY_RS16440 and unknown genes | -
arsenobetaine transport in via proton symport | Arsenobetaine [extracellular space] + H+ [extracellular space] <-> Arsenobetaine [cytosol] + H+ [cytosol] | several | - | SYY_RS13680 or SYY_RS04870 | -
arsenite transport via diffusion | arsenite [extracellular space] <-> arsenite [cytosol] | several | - | SYY_RS11505 | -
Arsenate transport via permease | arsenate [extracellular space] <-> arsenate [cytosol] | several | - | SYY_RS11505 | -
L-aspartate transport via ABC system | L-aspartate [extracellular space] + ATP [cytosol] + H2O [cytosol] -> ADP [cytosol] + L-aspartate [cytosol] + H+ [cytosol] + phosphate [cytosol] | several | 3.6.3.21 | SYY_RS13460 and unknown genes | -
L-aspartate reversible transport via proton symport | L-aspartate [extracellular space] + H+ [extracellular space] <-> L-aspartate [cytosol] + H+ [cytosol] | several | - | SYY_RS05835 | -
Biotin transport via ABC system | ATP [cytosol] + Biotin [extracellular space] + H2O [cytosol] -> ADP [cytosol] + Biotin [cytosol] + H+ [cytosol] + phosphate [cytosol] | several | - | - | -
Benzamide transport via proton symport | Benzamide [extracellular space] + H+ [extracellular space] <-> Benzamide [cytosol] + H+ [cytosol] | several | - | - | -
beta-glucuronidase reaction product export Benzoate | benzoate [cytosol] -> benzoate [extracellular space] | several | - | - | -
Calcium transport via proton antiport, irreversible | calcium(2+) [extracellular space] + H+ [cytosol] -> calcium(2+) [cytosol] + H+ [extracellular space] | several | - | - | -
cadmium transport out via ABC system | ATP [cytosol] + Cadmium [cytosol] + H2O [cytosol] -> ADP [cytosol] + Cadmium [extracellular space] + H+ [cytosol] + phosphate [cytosol] | several | 3.6.3.3, 3.6.3.46 | SYY_RS08590 | -
L-cysteinylglycine transport via ABC system | ATP [cytosol] + L-cysteinylglycine [extracellular space] + H2O [cytosol] -> ADP [cytosol] + L-cysteinylglycine [cytosol] + H+ [cytosol] + phosphate [cytosol] | several | - | (SYY_RS15550 or SYY_RS15525) or (SYY_RS15560 or SYY_RS15515) or (SYY_RS15530 or SYY_RS15555) or SYY_RS09005 or (SYY_RS15545 or SYY_RS06905 or SYY_RS15540) | -
choline transport via ABC system | ATP [cytosol] + Choline [extracellular space] + H2O [cytosol] -> ADP [cytosol] + Choline [cytosol] + H+ [cytosol] + phosphate [cytosol] | several | - | (SYY_RS09110 and SYY_RS09095 and SYY_RS09105 and SYY_RS09100) or SYY_RS16435 | -
choline transport via proton symport, reversible | Choline [extracellular space] + H+ [extracellular space] <-> Choline [cytosol] + H+ [cytosol] | several | - | SYY_RS08325 | -
Choline ABC transport | ATP [cytosol] + Choline sulfate [extracellular space] + H2O [cytosol] -> ADP [cytosol] + Choline sulfate [cytosol] + H+ [cytosol] + phosphate [cytosol] | several | - | SYY_RS09105 and SYY_RS09100 and SYY_RS09110 and SYY_RS09095 | -
CO2 Transporter via Diffusion | CO2 [extracellular space] <-> CO2 [cytosol] | several | - | - | -
cobalt transport in/out via permease (no H+) | Co2+ [cytosol] <-> Co2+ [extracellular space] | several | - | SYY_RS05805 or SYY_RS05635 | -
L-carnitine transport via ABC system | ATP [cytosol] + L-Carnitine [extracellular space] + H2O [cytosol] -> ADP [cytosol] + L-Carnitine [cytosol] + H+ [cytosol] + phosphate [cytosol] | several | - | SYY_RS09110 and SYY_RS09095 and SYY_RS09100 and SYY_RS09105 | -
Crotono-betaine ABC transport | ATP [cytosol] + crotonobetaine [extracellular space] + H2O [cytosol] -> ADP [cytosol] + crotonobetaine [cytosol] + H+ [cytosol] + phosphate [cytosol] | several | - | unknown gene and SYY_RS16440 and unknown gene | -
L-cysteine reversible transport via proton symport | L-cysteine [extracellular space] + H+ [extracellular space] <-> L-cysteine [cytosol] + H+ [cytosol] | several | - | - | -
cytidine transport in via proton symport | Cytidine [extracellular space] + H+ [extracellular space] -> Cytidine [cytosol] + H+ [cytosol] | several | - | SYY_RS17555 | -
Cytidine Transport in via Sodium Symport | Cytidine [extracellular space] + Sodium [extracellular space] -> Cytidine [cytosol] + Sodium [cytosol] | several | - | SYY_RS06505 | -
diacetyl transport out via proton antiport | Diacetyl [cytosol] + H+ [extracellular space] -> Diacetyl [extracellular space] + H+ [cytosol] | several | - | - | -
deoxyadenosine transport in via proton symport reversible | 2-deoxyadenosine [extracellular space] + H+ [extracellular space] <-> 2-deoxyadenosine [cytosol] + H+ [cytosol] | several | - | unknown gene and SYY_RS17555 | -
D-Alanine Transport via Proton Symport | D-alanine [extracellular space] + H+ [extracellular space] <-> D-alanine [cytosol] + H+ [cytosol] | several | - | (SYY_RS11880 or SYY_RS09145) or SYY_RS13645 or ((SYY_RS09145 or SYY_RS11880) and unknown gene) | -
deoxycytidine transport in via proton symport reversible | Deoxycytidine [extracellular space] + H+ [extracellular space] <-> Deoxycytidine [cytosol] + H+ [cytosol] | several | - | SYY_RS17555 | -
Gemcitabine (2,2-difluorodeoxycytidine) Purine nucleoside ABC transporter | ATP [cytosol] + Gemcitabine [extracellular space] + H2O [cytosol] -> ADP [cytosol] + Gemcitabine [cytosol] + H+ [cytosol] + phosphate [cytosol] | several | - | - | -
2,2-Difluorodeoxyuridine export | 2,2-Difluorodeoxyuridine [cytosol] -> 2,2-Difluorodeoxyuridine [extracellular space] | several | - | - | -
deoxyguanosine transport in via proton symport | Deoxyguanosine [extracellular space] + H+ [extracellular space] -> Deoxyguanosine [cytosol] + H+ [cytosol] | several | - | SYY_RS17555 | -
deoxyinosine transport in via proton symport | Deoxyinosine [extracellular space] + H+ [extracellular space] -> Deoxyinosine [cytosol] + H+ [cytosol] | several | - | SYY_RS17555 | -
Deoxyribose transport via ABC system | ATP [cytosol] + 2-deoxy-D-ribose [extracellular space] + H2O [cytosol] -> ADP [cytosol] + 2-deoxy-D-ribose [cytosol] + H+ [cytosol] + phosphate [cytosol] | several | - | unknown genes and SYY_RS06735 | -
d_Serine transport via proton symport | H+ [extracellular space] + D-serine [extracellular space] <-> H+ [cytosol] + D-serine [cytosol] | several | - | SYY_RS11880 or SYY_RS09145 | -
deoxyuridine transport in via proton symport | Deoxyuridine [extracellular space] + H+ [extracellular space] -> Deoxyuridine [cytosol] + H+ [cytosol] | several | - | SYY_RS17555 | -
D-Lactate Transport via Proton Symport | H+ [extracellular space] + D-lactate [extracellular space] <-> H+ [cytosol] + D-lactate [cytosol] | several | - | - | -
ethanol reversible transport via proton symport | Ethanol [extracellular space] + H+ [extracellular space] <-> Ethanol [cytosol] + H+ [cytosol] | several | - | - | -
Fucose 1-phosphate transport via phosphate antiport | L-Fucose 1-phosphate [extracellular space] + 2 phosphate [cytosol] <-> L-Fucose 1-phosphate [cytosol] + 2 phosphate [extracellular space] | several | - | SYY_RS06985 | -
iron (II) transport via ABC system | ATP [cytosol] + Fe2+ [extracellular space] + H2O [cytosol] -> ADP [cytosol] + Fe2+ [cytosol] + H+ [cytosol] + phosphate [cytosol] | several | - | SYY_RS08625 | -
iron (III) transport via ABC system | ATP [cytosol] + Fe3+ [extracellular space] + H2O [cytosol] -> ADP [cytosol] + Fe3+ [cytosol] + H+ [cytosol] + phosphate [cytosol] | several | 3.6.3.30 | - | -
iron III transport | Fe3+ [extracellular space] -> Fe3+ [cytosol] | several | - | SYY_RS06360 and SYY_RS06365 | -
Ferrichrome transport via ABC module | ATP [cytosol] + Ferrichrome [extracellular space] + H2O [cytosol] -> ADP [cytosol] + Ferrichrome [cytosol] + H+ [cytosol] + phosphate [cytosol] | several | - | (SYY_RS17240 and SYY_RS17245 and (SYY_RS17250 or SYY_RS17255)) or (unknown gene and SYY_RS16805 and unknown genes or (SYY_RS04820 and SYY_RS04825) or (SYY_RS15265 or SYY_RS07465 or SYY_RS04830) | -
iron (III) dicitrate transport via ABC system | ATP [cytosol] + 2 Citrate [extracellular space] + Fe3+ [extracellular space] + H2O [cytosol] -> ADP [cytosol] + 2 Citrate [cytosol] + Fe3+ [cytosol] + H+ [cytosol] + phosphate [cytosol] | several | - | SYY_RS16990 | -
formate transport in via proton symport | Formate [extracellular space] + H+ [extracellular space] <-> Formate [cytosol] + H+ [cytosol] | several | - | SYY_RS05930 or SYY_RS06545 | -
D-fructose transport via PEP:Pyr PTS | D-Fructose [extracellular space] + Phosphoenolpyruvate [cytosol] -> D-Fructose 1-phosphate [cytosol] + Pyruvate [cytosol] | several | - | SYY_RS16545 and unknown gene and SYY_RS16545 and SYY_RS15035 and SYY_RS16545 | -
Glucose-6-phosphate transport via phosphate antiport | D-Glucose 6-phosphate [extracellular space] + 2 phosphate [cytosol] -> D-Glucose 6-phosphate [cytosol] + 2 phosphate [extracellular space] | several | - | SYY_RS06985 | -
Galactitol transport via PEP:Pyr PTS | galactitol [extracellular space] + Phosphoenolpyruvate [cytosol] -> Galactitol 1-phosphate [cytosol] + Pyruvate [cytosol] | several | - | unknown gene and SYY_RS06865 and SYY_RS06860 and SYY_RS06855 and SYY_RS15035 | -
D-galactose transport via ABC system | ATP [cytosol] + D-Galactose [extracellular space] + H2O [cytosol] -> ADP [cytosol] + D-Galactose [cytosol] + H+ [cytosol] + phosphate [cytosol] | several | 3.6.3.17 | - | -
D-glucosamine transport via PEP:Pyr PTS | D-Glucosamine [extracellular space] + Phosphoenolpyruvate [cytosol] -> D-Glucosamine 6-phosphate [cytosol] + Pyruvate [cytosol] | several | - | SYY_RS15035 and unknown gene | -
gbbtn[c] ABC transport | ATP [cytosol] + gamma-butyrobetaine [extracellular space] + H2O [cytosol] -> ADP [cytosol] + gamma-butyrobetaine [cytosol] + H+ [cytosol] + phosphate [cytosol] | several | - | unknown gene and SYY_RS16440 and unknown gene | -
D-gluconate transport via proton symport, reversible | D-gluconate [extracellular space] + H+ [extracellular space] <-> D-gluconate [cytosol] + H+ [cytosol] | several | - | SYY_RS08865 | -
D-glucose transport via ABC system | ATP [cytosol] + D-glucose [extracellular space] + H2O [cytosol] -> ADP [cytosol] + D-glucose [cytosol] + H+ [cytosol] + phosphate [cytosol] | several | 3.6.3.17 | SYY_RS07025 | -
D-glucose transport via PEP:Pyr PTS | D-glucose [extracellular space] + Phosphoenolpyruvate [cytosol] -> D-Glucose 6-phosphate [cytosol] + Pyruvate [cytosol] | several | - | ((SYY_RS08685 or SYY_RS07100) and (SYY_RS08685 or SYY_RS07100) and (SYY_RS08685 or SYY_RS07100 or SYY_RS13260)) or (unknown gene and (SYY_RS08685 or SYY_RS07100) and (SYY_RS07100 or SYY_RS13260 or SYY_RS08685) and SYY_RS15035 and (SYY_RS07100 or SYY_RS08685)) or (SYY_RS06880 and SYY_RS06880) | -
L-glutamine transport via ABC system | ATP [cytosol] + L-glutamine [extracellular space] + H2O [cytosol] -> ADP [cytosol] + L-glutamine [cytosol] + H+ [cytosol] + phosphate [cytosol] | several | 3.6.3.21 | 1157028.3.1293_24.peg or 1157028.3.1860_25.peg | -
L-glutamate transport via ABC system | ATP [cytosol] + L-glutamate [extracellular space] + H2O [cytosol] -> ADP [cytosol] + L-glutamate [cytosol] + H+ [cytosol] + phosphate [cytosol] | several | 3.6.3.21 | (SYY_RS13460 and unknown genes or SYY_RS10695 | -
L-glutamate transport via proton symport, reversible | L-glutamate [extracellular space] + H+ [extracellular space] <-> L-glutamate [cytosol] + H+ [cytosol] | several | - | SYY_RS05835 | -
Glycyl-L-asparagine transport via ABC system | ATP [cytosol] + Glycyl-L-asparagine [extracellular space] + H2O [cytosol] -> ADP [cytosol] + Glycyl-L-asparagine [cytosol] + H+ [cytosol] + phosphate [cytosol] | several | - | (SYY_RS15550 or SYY_RS15525) or (SYY_RS15515 or SYY_RS15560) or (SYY_RS15530 or SYY_RS15555) or SYY_RS09005 or (SYY_RS15545 or SYY_RS15540 or SYY_RS06905) | -
Glycyl-L-aspartate transport via ABC system | ATP [cytosol] + Glycyl-L-aspartate [extracellular space] + H2O [cytosol] -> ADP [cytosol] + Glycyl-L-aspartate [cytosol] + H+ [cytosol] + phosphate [cytosol] | several | - | (SYY_RS15525 or SYY_RS15550) or (SYY_RS15515 or SYY_RS15560) or (SYY_RS15555 or SYY_RS15530) or SYY_RS09005 or (SYY_RS15540 or SYY_RS06905 or SYY_RS15545) | -
Glycine betaine transport via ABC system | ATP [cytosol] + glycine betaine [extracellular space] + H2O [cytosol] -> ADP [cytosol] + glycine betaine [cytosol] + H+ [cytosol] + phosphate [cytosol] | several | - | (SYY_RS16440 and unknown genes or SYY_RS16440 | -
Glycine betaine transport via proton symport, reversible | glycine betaine [extracellular space] + H+ [extracellular space] <-> glycine betaine [cytosol] + H+ [cytosol] | several | - | SYY_RS04870 or SYY_RS13680 | -
glycerol-3-phosphate transport in via proton symport irreversible | Glycerol 3-phosphate [extracellular space] + H+ [extracellular space] -> Glycerol 3-phosphate [cytosol] + H+ [cytosol] | several | - | SYY_RS06390 | -
Gly-Cys ABC transporter | ATP [cytosol] + Gly-Cys [extracellular space] + H2O [cytosol] -> ADP [cytosol] + Gly-Cys [cytosol] + H+ [cytosol] + phosphate [cytosol] | several | - | (SYY_RS15525 or SYY_RS15550) or (SYY_RS15560 or SYY_RS15515) or (SYY_RS15530 or SYY_RS15555) or SYY_RS09005 or (SYY_RS15545 or SYY_RS15540 or SYY_RS06905) | -
Glycerol Transport via Channel | Glycerol [cytosol] <-> Glycerol [extracellular space] | several | - | SYY_RS13980 | -
Glycyl-L-glutamine transport via ABC system | ATP [cytosol] + Glycyl-L-glutamine [extracellular space] + H2O [cytosol] -> ADP [cytosol] + Glycyl-L-glutamine [cytosol] + H+ [cytosol] + phosphate [cytosol] | several | - | (SYY_RS15550 or SYY_RS15525) or (SYY_RS15560 or SYY_RS15515) or (SYY_RS15555 or SYY_RS15530) or SYY_RS09005 or (SYY_RS15545 or SYY_RS15540 or SYY_RS06905) | -
Glycyl-L-glutamate transport via ABC system | ATP [cytosol] + Glycyl-L-glutamate [extracellular space] + H2O [cytosol] -> ADP [cytosol] + Glycyl-L-glutamate [cytosol] + H+ [cytosol] + phosphate [cytosol] | several | - | (SYY_RS15525 or SYY_RS15550) or (SYY_RS15560 or SYY_RS15515) or (SYY_RS15555 or SYY_RS15530) or SYY_RS09005 or (SYY_RS15545 or SYY_RS15540 or SYY_RS06905) | -
Transport of Glycylleucine by the Apical Pept1 Amino Acid Transporters | Glycylleucine [extracellular space] + H+ [extracellular space] -> Glycylleucine [cytosol] + H+ [cytosol] | several | - | (SYY_RS15550 or SYY_RS15525) or (SYY_RS15515 or SYY_RS15560) or (SYY_RS15555 or SYY_RS15530) or SYY_RS09005 or (SYY_RS15540 or SYY_RS06905 or SYY_RS15545) | -
Glycyl-L-methionine transport via ABC system | ATP [cytosol] + Glycyl-L-methionine [extracellular space] + H2O [cytosol] -> ADP [cytosol] + Glycyl-L-methionine [cytosol] + H+ [cytosol] + phosphate [cytosol] | several | - | (SYY_RS15550 or SYY_RS15525) or (SYY_RS15515 or SYY_RS15560) or (SYY_RS15530 or SYY_RS15555) or SYY_RS09005 or (SYY_RS15545 or SYY_RS06905 or SYY_RS15540) | -
Glycyl-L-phenylalanine transport via ABC system | ATP [cytosol] + Glycylphenylalanine [extracellular space] + H2O [cytosol] -> ADP [cytosol] + Glycylphenylalanine [cytosol] + H+ [cytosol] + phosphate [cytosol] | several | - | (SYY_RS15525 or SYY_RS15550) or (SYY_RS15560 or SYY_RS15515) or (SYY_RS15555 or SYY_RS15530) or SYY_RS09005 or (SYY_RS15545 or SYY_RS06905 or SYY_RS15540) | -
Glycyl-L-proline transport via ABC system | ATP [cytosol] + Glycylproline [extracellular space] + H2O [cytosol] -> ADP [cytosol] + Glycylproline [cytosol] + H+ [cytosol] + phosphate [cytosol] | several | - | (SYY_RS15550 or SYY_RS15525) or (SYY_RS15515 or SYY_RS15560) or (SYY_RS15530 or SYY_RS15555) or SYY_RS09005 or (SYY_RS15545 or SYY_RS06905 or SYY_RS15540) | -
Glycyl-L-tyrosine transport via ABC system | ATP [cytosol] + Glycyl-L-tyrosine [extracellular space] + H2O [cytosol] -> ADP [cytosol] + Glycyl-L-tyrosine [cytosol] + H+ [cytosol] + phosphate [cytosol] | several | - | (SYY_RS15525 or SYY_RS15550) or (SYY_RS15560 or SYY_RS15515) or (SYY_RS15555 or SYY_RS15530) or SYY_RS09005 or (SYY_RS15540 or SYY_RS06905 or SYY_RS15545) | -

Subsystem: Transport, extracellular